Vitamin B6 metabolism in Yarrowia lipolytica
Subsystem of v4.1.2 (JBiaggi/GECKO), a genome-scale metabolic model of Yarrowia lipolytica. It holds 9 reactions and 4 genes.

- 20.9355 prot_Q6C0N3 + 4-(phosphonooxy)-L-threonine + H2O -> 4-hydroxy-L-threonine + phosphate in the cytoplasm. 4-hydroxy-L-threonine synthase (EC 4.2.3.1), encoded by YALI0F23221g. PMID 8082795. Reaction included due to bidirectional BLAST with S. cerevisiae gene, added by getModelFromHomology
- 0.967983 prot_Q6C2N1 + 3-phospho-hydroxypyruvate + L-glutamate -> 2-oxoglutarate + 3-phospho-serine in the cytoplasm. phosphoserine transaminase (EC 2.6.1.52), encoded by YALI0F06468g. PMID 8017107. Reaction included due to orthology and bidirectional BLAST with S. cerevisiae gene, added by getModelFromHomology
- 52.6258 prot_Q6C946 + H2O + oxygen + pyridoxamine 5'-phosphate -> ammonium + hydrogen peroxide + pyridoxal 5'-phosphate in the cytoplasm. pyridoxamine 5'-phosphate oxidase (EC 1.4.3.5), encoded by YALI0D14322g. Reaction included due to orthology and bidirectional BLAST with S. cerevisiae gene, added by getModelFromHomology
- 0.230278 prot_Q6C946 + hydrogen peroxide + pyridoxal 5'-phosphate -> oxygen + pyridoxine 5'-phosphate in the cytoplasm. pyridoxine 5'-phosphate oxidase (reversible) (EC 1.4.3.5), encoded by YALI0D14322g. Reaction included due to orthology and bidirectional BLAST with S. cerevisiae gene, added by getModelFromHomology
- 7.2622 prot_Q6C946 + oxygen + pyridoxine 5'-phosphate -> hydrogen peroxide + pyridoxal 5'-phosphate in the cytoplasm. pyridoxine 5'-phosphate oxidase (EC 1.4.3.5), encoded by YALI0D14322g. Reaction included due to orthology and bidirectional BLAST with S. cerevisiae gene, added by getModelFromHomology
- 0.960631 prot_Q6C946 + oxygen + pyridoxine -> hydrogen peroxide + pyridoxal in the cytoplasm. pyridoxine oxidase (EC 1.4.3.5), encoded by YALI0D14322g. Reaction included due to orthology and bidirectional BLAST with S. cerevisiae gene, added by getModelFromHomology
- 0.30879 prot_Q6C946 + ammonium + 2 H2O + 0.5 oxygen + pyridoxal -> 2 hydrogen peroxide + pyridoxamine in the cytoplasm. pyridoxal oxidase (EC 1.4.3.5), encoded by YALI0D14322g. Reaction included due to orthology and bidirectional BLAST with S. cerevisiae gene, added by getModelFromHomology
- 0.00379405 prot_Q6C0N3 + H2O + O-phospho-L-homoserine -> L-threonine + phosphate in the cytoplasm. threonine synthase (EC 4.2.3.1), encoded by YALI0F23221g. PMID 8082795. Reaction included due to bidirectional BLAST with S. cerevisiae gene, added by getModelFromHomology
- 0.0771562 prot_Q6CHH8 + ATP + pyridoxine -> ADP + H+ + pyridoxine 5'-phosphate in the cytoplasm. pyridoxine kinase (EC 2.7.1.35), encoded by YALI0A08668g. Reaction included due to orthology and bidirectional BLAST with S. cerevisiae gene, added by getModelFromHomology